Lactobacillus sp. UMNPBX9 (Tjmoutinho/Lactobacillus): Retinol metabolism
Organism: Lactobacillus sp. UMNPBX9
4 reactions and 4 genes.
The model file names no subsystems; reactions are grouped by the subsystem or pathway that their identifiers have in BiGG, VMH, KEGG or MetaCyc, so a group may be only a fragment of its pathway.

1. Palmitoyl-CoA:retinol O-acyltransferase (rxn01701_c), EC 2.3.1.76
   Palmitoyl-CoA + Retinol <-> CoA + Retinol palmitate  (cytosol)
   Genes: 2042038_._3_._peg_._1925

2. Acyl-CoA:retinol O-acyltransferase (rxn06160_c), EC 2.3.1.76
   Retinol + Acyl-CoA <-> CoA + H+ + Retinyl ester  (cytosol)
   Genes: 2042038_._3_._peg_._1925

3. Retinol:NAD+ oxidoreductase (rxn01530_c), EC 1.1.1.1, 1.1.1.105
   NAD + Retinol <-> NADH + H+ + Retinal  (cytosol)
   Genes: 2042038_._3_._peg_._1808 or 2042038_._3_._peg_._284 or 2042038_._3_._peg_._301

4. Palmitoyl-CoA:retinol O-acyltransferase (rxn11892_c), EC 2.3.1.76
   Palmitoyl-CoA + 11-cis-Retinol <-> CoA + 11-cis-Retinyl palmitate  (cytosol)
   Genes: 2042038_._3_._peg_._1925